ecMouseGEM (ecModels, model): Carnitine shuttle (mitochondrial) (part 3 of 3)
Organism: an organism that the file does not name
431 reactions and 11 genes.

reaction | equation | compartment | EC | gene rule | PMID
arm_MA-R02630: (arm) | CoA + L-palmitoylcarnitine → pmet_MA-R02630 | mitochondria | - | Cpt2 or Crat | -
MA-R02630No1: (No1) | 2.8461e-06 prot_P52825 [cytosol] + pmet_MA-R02630 [mitochondria] → L-carnitine [mitochondria] + palmitoyl-CoA [mitochondria] | several | - | Cpt2 | -
arm_MA-R02640_REV: (reversible) (arm) | L-carnitine + palmitoleoyl-CoA → pmet_MA-R02640_REV | mitochondria | - | Cpt2 or Crat | -
MA-R02640_REVNo1: (reversible) (No1) | 2.8461e-06 prot_P52825 [cytosol] + pmet_MA-R02640_REV [mitochondria] → CoA [mitochondria] + palmitoleoyl-carnitine [mitochondria] | several | - | Cpt2 | -
arm_MA-R02640: (arm) | CoA + palmitoleoyl-carnitine → pmet_MA-R02640 | mitochondria | - | Cpt2 or Crat | -
MA-R02640No1: (No1) | 2.8461e-06 prot_P52825 [cytosol] + pmet_MA-R02640 [mitochondria] → L-carnitine [mitochondria] + palmitoleoyl-CoA [mitochondria] | several | - | Cpt2 | -
arm_MA-R02656_REV: (reversible) (arm) | L-carnitine + stearoyl-CoA → pmet_MA-R02656_REV | mitochondria | - | Cpt2 or Crat | -
MA-R02656_REVNo1: (reversible) (No1) | 2.8461e-06 prot_P52825 [cytosol] + pmet_MA-R02656_REV [mitochondria] → CoA [mitochondria] + stearoylcarnitine [mitochondria] | several | - | Cpt2 | -
arm_MA-R02656: (arm) | CoA + stearoylcarnitine → pmet_MA-R02656 | mitochondria | - | Cpt2 or Crat | -
MA-R02656No1: (No1) | 2.8461e-06 prot_P52825 [cytosol] + pmet_MA-R02656 [mitochondria] → L-carnitine [mitochondria] + stearoyl-CoA [mitochondria] | several | - | Cpt2 | -
arm_MA-R02662_REV: (reversible) (arm) | cis-vaccenoyl-CoA + L-carnitine → pmet_MA-R02662_REV | mitochondria | - | Cpt2 or Crat | -
MA-R02662_REVNo1: (reversible) (No1) | 2.8461e-06 prot_P52825 [cytosol] + pmet_MA-R02662_REV [mitochondria] → CoA [mitochondria] + octadecenoylcarnitine(7) [mitochondria] | several | - | Cpt2 | -
arm_MA-R02662: (arm) | CoA + octadecenoylcarnitine(7) → pmet_MA-R02662 | mitochondria | - | Cpt2 or Crat | -
MA-R02662No1: (No1) | 2.8461e-06 prot_P52825 [cytosol] + pmet_MA-R02662 [mitochondria] → cis-vaccenoyl-CoA [mitochondria] + L-carnitine [mitochondria] | several | - | Cpt2 | -
arm_MA-R02665_REV: (reversible) (arm) | L-carnitine + oleoyl-CoA → pmet_MA-R02665_REV | mitochondria | - | Cpt2 or Crat | -
MA-R02665_REVNo1: (reversible) (No1) | 2.8461e-06 prot_P52825 [cytosol] + pmet_MA-R02665_REV [mitochondria] → CoA [mitochondria] + L-oleoylcarnitine [mitochondria] | several | - | Cpt2 | -
arm_MA-R02665: (arm) | CoA + L-oleoylcarnitine → pmet_MA-R02665 | mitochondria | - | Cpt2 or Crat | -
MA-R02665No1: (No1) | 2.8461e-06 prot_P52825 [cytosol] + pmet_MA-R02665 [mitochondria] → L-carnitine [mitochondria] + oleoyl-CoA [mitochondria] | several | - | Cpt2 | -
arm_MA-R02677_REV: (reversible) (arm) | L-carnitine + nonadecanoyl-CoA → pmet_MA-R02677_REV | mitochondria | - | Cpt2 or Crat | -
MA-R02677_REVNo1: (reversible) (No1) | 2.8461e-06 prot_P52825 [cytosol] + pmet_MA-R02677_REV [mitochondria] → CoA [mitochondria] + nonadecanoylcarnitine [mitochondria] | several | - | Cpt2 | -
arm_MA-R02677: (arm) | CoA + nonadecanoylcarnitine → pmet_MA-R02677 | mitochondria | - | Cpt2 or Crat | -
MA-R02677No1: (No1) | 2.8461e-06 prot_P52825 [cytosol] + pmet_MA-R02677 [mitochondria] → L-carnitine [mitochondria] + nonadecanoyl-CoA [mitochondria] | several | - | Cpt2 | -
arm_MA-R02680_REV: (reversible) (arm) | eicosanoyl-CoA + L-carnitine → pmet_MA-R02680_REV | mitochondria | - | Cpt2 or Crat | -
MA-R02680_REVNo1: (reversible) (No1) | 2.8461e-06 prot_P52825 [cytosol] + pmet_MA-R02680_REV [mitochondria] → CoA [mitochondria] + eicosanoylcarnitine [mitochondria] | several | - | Cpt2 | -
arm_MA-R02680: (arm) | CoA + eicosanoylcarnitine → pmet_MA-R02680 | mitochondria | - | Cpt2 or Crat | -
MA-R02680No1: (No1) | 2.8461e-06 prot_P52825 [cytosol] + pmet_MA-R02680 [mitochondria] → eicosanoyl-CoA [mitochondria] + L-carnitine [mitochondria] | several | - | Cpt2 | -
arm_MA-R02701_REV: (reversible) (arm) | heneicosanoyl-CoA + L-carnitine → pmet_MA-R02701_REV | mitochondria | - | Cpt2 or Crat | -
MA-R02701_REVNo1: (reversible) (No1) | 2.8461e-06 prot_P52825 [cytosol] + pmet_MA-R02701_REV [mitochondria] → CoA [mitochondria] + heneicosanoylcarnitine [mitochondria] | several | - | Cpt2 | -
arm_MA-R02701: (arm) | CoA + heneicosanoylcarnitine → pmet_MA-R02701 | mitochondria | - | Cpt2 or Crat | -
MA-R02701No1: (No1) | 2.8461e-06 prot_P52825 [cytosol] + pmet_MA-R02701 [mitochondria] → heneicosanoyl-CoA [mitochondria] + L-carnitine [mitochondria] | several | - | Cpt2 | -
arm_MA-R02704_REV: (reversible) (arm) | docosanoyl-CoA + L-carnitine → pmet_MA-R02704_REV | mitochondria | - | Cpt2 or Crat | -
MA-R02704_REVNo1: (reversible) (No1) | 2.8461e-06 prot_P52825 [cytosol] + pmet_MA-R02704_REV [mitochondria] → CoA [mitochondria] + docosanoylcarnitine [mitochondria] | several | - | Cpt2 | -
arm_MA-R02704: (arm) | CoA + docosanoylcarnitine → pmet_MA-R02704 | mitochondria | - | Cpt2 or Crat | -
MA-R02704No1: (No1) | 2.8461e-06 prot_P52825 [cytosol] + pmet_MA-R02704 [mitochondria] → docosanoyl-CoA [mitochondria] + L-carnitine [mitochondria] | several | - | Cpt2 | -
arm_MA-R02713_REV: (reversible) (arm) | L-carnitine + linolenoyl-CoA → pmet_MA-R02713_REV | mitochondria | - | Cpt2 or Crat | -
MA-R02713_REVNo1: (reversible) (No1) | 2.8461e-06 prot_P52825 [cytosol] + pmet_MA-R02713_REV [mitochondria] → CoA [mitochondria] + octadecatrienoylcarnitine [mitochondria] | several | - | Cpt2 | -
arm_MA-R02713: (arm) | CoA + octadecatrienoylcarnitine → pmet_MA-R02713 | mitochondria | - | Cpt2 or Crat | -
MA-R02713No1: (No1) | 2.8461e-06 prot_P52825 [cytosol] + pmet_MA-R02713 [mitochondria] → L-carnitine [mitochondria] + linolenoyl-CoA [mitochondria] | several | - | Cpt2 | -
arm_MA-R02750_REV: (reversible) (arm) | gamma-linolenoyl-CoA + L-carnitine → pmet_MA-R02750_REV | mitochondria | - | Cpt2 or Crat | -
MA-R02750_REVNo1: (reversible) (No1) | 2.8461e-06 prot_P52825 [cytosol] + pmet_MA-R02750_REV [mitochondria] → CoA [mitochondria] + gamma-linolenoylcarnitine [mitochondria] | several | - | Cpt2 | -
arm_MA-R02750: (arm) | CoA + gamma-linolenoylcarnitine → pmet_MA-R02750 | mitochondria | - | Cpt2 or Crat | -
MA-R02750No1: (No1) | 2.8461e-06 prot_P52825 [cytosol] + pmet_MA-R02750 [mitochondria] → gamma-linolenoyl-CoA [mitochondria] + L-carnitine [mitochondria] | several | - | Cpt2 | -
arm_MA-R02754_REV: (reversible) (arm) | dihomo-gamma-linolenoyl-CoA + L-carnitine → pmet_MA-R02754_REV | mitochondria | - | Cpt2 or Crat | -
MA-R02754_REVNo1: (reversible) (No1) | 2.8461e-06 prot_P52825 [cytosol] + pmet_MA-R02754_REV [mitochondria] → CoA [mitochondria] + eicosatrienoylcarnitine [mitochondria] | several | - | Cpt2 | -
arm_MA-R02754: (arm) | CoA + eicosatrienoylcarnitine → pmet_MA-R02754 | mitochondria | - | Cpt2 or Crat | -
MA-R02754No1: (No1) | 2.8461e-06 prot_P52825 [cytosol] + pmet_MA-R02754 [mitochondria] → dihomo-gamma-linolenoyl-CoA [mitochondria] + L-carnitine [mitochondria] | several | - | Cpt2 | -
arm_MA-R02758_REV: (reversible) (arm) | arachidonyl-CoA + L-carnitine → pmet_MA-R02758_REV | mitochondria | - | Cpt2 or Crat | -
MA-R02758_REVNo1: (reversible) (No1) | 2.8461e-06 prot_P52825 [cytosol] + pmet_MA-R02758_REV [mitochondria] → arachidonyl-carnitine [mitochondria] + CoA [mitochondria] | several | - | Cpt2 | -
arm_MA-R02758: (arm) | arachidonyl-carnitine + CoA → pmet_MA-R02758 | mitochondria | - | Cpt2 or Crat | -
MA-R02758No1: (No1) | 2.8461e-06 prot_P52825 [cytosol] + pmet_MA-R02758 [mitochondria] → arachidonyl-CoA [mitochondria] + L-carnitine [mitochondria] | several | - | Cpt2 | -
MA-R02758No2: (No2) | 2.8461e-06 prot_P47934 [cytosol] + pmet_MA-R02758 [mitochondria] → arachidonyl-CoA [mitochondria] + L-carnitine [mitochondria] | several | - | Crat | -
MA-R02758_REVNo2: (reversible) (No2) | 2.8461e-06 prot_P47934 [cytosol] + pmet_MA-R02758_REV [mitochondria] → arachidonyl-carnitine [mitochondria] + CoA [mitochondria] | several | - | Crat | -
MA-R02754No2: (No2) | 2.8461e-06 prot_P47934 [cytosol] + pmet_MA-R02754 [mitochondria] → dihomo-gamma-linolenoyl-CoA [mitochondria] + L-carnitine [mitochondria] | several | - | Crat | -
MA-R02754_REVNo2: (reversible) (No2) | 2.8461e-06 prot_P47934 [cytosol] + pmet_MA-R02754_REV [mitochondria] → CoA [mitochondria] + eicosatrienoylcarnitine [mitochondria] | several | - | Crat | -
MA-R02750No2: (No2) | 2.8461e-06 prot_P47934 [cytosol] + pmet_MA-R02750 [mitochondria] → gamma-linolenoyl-CoA [mitochondria] + L-carnitine [mitochondria] | several | - | Crat | -
MA-R02750_REVNo2: (reversible) (No2) | 2.8461e-06 prot_P47934 [cytosol] + pmet_MA-R02750_REV [mitochondria] → CoA [mitochondria] + gamma-linolenoylcarnitine [mitochondria] | several | - | Crat | -
MA-R02713No2: (No2) | 2.8461e-06 prot_P47934 [cytosol] + pmet_MA-R02713 [mitochondria] → L-carnitine [mitochondria] + linolenoyl-CoA [mitochondria] | several | - | Crat | -
MA-R02713_REVNo2: (reversible) (No2) | 2.8461e-06 prot_P47934 [cytosol] + pmet_MA-R02713_REV [mitochondria] → CoA [mitochondria] + octadecatrienoylcarnitine [mitochondria] | several | - | Crat | -
MA-R02704No2: (No2) | 2.8461e-06 prot_P47934 [cytosol] + pmet_MA-R02704 [mitochondria] → docosanoyl-CoA [mitochondria] + L-carnitine [mitochondria] | several | - | Crat | -
MA-R02704_REVNo2: (reversible) (No2) | 2.8461e-06 prot_P47934 [cytosol] + pmet_MA-R02704_REV [mitochondria] → CoA [mitochondria] + docosanoylcarnitine [mitochondria] | several | - | Crat | -
MA-R02701No2: (No2) | 2.8461e-06 prot_P47934 [cytosol] + pmet_MA-R02701 [mitochondria] → heneicosanoyl-CoA [mitochondria] + L-carnitine [mitochondria] | several | - | Crat | -
MA-R02701_REVNo2: (reversible) (No2) | 2.8461e-06 prot_P47934 [cytosol] + pmet_MA-R02701_REV [mitochondria] → CoA [mitochondria] + heneicosanoylcarnitine [mitochondria] | several | - | Crat | -
MA-R02680No2: (No2) | 2.8461e-06 prot_P47934 [cytosol] + pmet_MA-R02680 [mitochondria] → eicosanoyl-CoA [mitochondria] + L-carnitine [mitochondria] | several | - | Crat | -
MA-R02680_REVNo2: (reversible) (No2) | 2.8461e-06 prot_P47934 [cytosol] + pmet_MA-R02680_REV [mitochondria] → CoA [mitochondria] + eicosanoylcarnitine [mitochondria] | several | - | Crat | -
MA-R02677No2: (No2) | 2.8461e-06 prot_P47934 [cytosol] + pmet_MA-R02677 [mitochondria] → L-carnitine [mitochondria] + nonadecanoyl-CoA [mitochondria] | several | - | Crat | -
MA-R02677_REVNo2: (reversible) (No2) | 2.8461e-06 prot_P47934 [cytosol] + pmet_MA-R02677_REV [mitochondria] → CoA [mitochondria] + nonadecanoylcarnitine [mitochondria] | several | - | Crat | -
MA-R02665No2: (No2) | 2.8461e-06 prot_P47934 [cytosol] + pmet_MA-R02665 [mitochondria] → L-carnitine [mitochondria] + oleoyl-CoA [mitochondria] | several | - | Crat | -
MA-R02665_REVNo2: (reversible) (No2) | 2.8461e-06 prot_P47934 [cytosol] + pmet_MA-R02665_REV [mitochondria] → CoA [mitochondria] + L-oleoylcarnitine [mitochondria] | several | - | Crat | -
MA-R02662No2: (No2) | 2.8461e-06 prot_P47934 [cytosol] + pmet_MA-R02662 [mitochondria] → cis-vaccenoyl-CoA [mitochondria] + L-carnitine [mitochondria] | several | - | Crat | -
MA-R02662_REVNo2: (reversible) (No2) | 2.8461e-06 prot_P47934 [cytosol] + pmet_MA-R02662_REV [mitochondria] → CoA [mitochondria] + octadecenoylcarnitine(7) [mitochondria] | several | - | Crat | -
MA-R02656No2: (No2) | 2.8461e-06 prot_P47934 [cytosol] + pmet_MA-R02656 [mitochondria] → L-carnitine [mitochondria] + stearoyl-CoA [mitochondria] | several | - | Crat | -
MA-R02656_REVNo2: (reversible) (No2) | 2.8461e-06 prot_P47934 [cytosol] + pmet_MA-R02656_REV [mitochondria] → CoA [mitochondria] + stearoylcarnitine [mitochondria] | several | - | Crat | -
MA-R02640No2: (No2) | 2.8461e-06 prot_P47934 [cytosol] + pmet_MA-R02640 [mitochondria] → L-carnitine [mitochondria] + palmitoleoyl-CoA [mitochondria] | several | - | Crat | -
MA-R02640_REVNo2: (reversible) (No2) | 2.8461e-06 prot_P47934 [cytosol] + pmet_MA-R02640_REV [mitochondria] → CoA [mitochondria] + palmitoleoyl-carnitine [mitochondria] | several | - | Crat | -
MA-R02630No2: (No2) | 2.8461e-06 prot_P47934 [cytosol] + pmet_MA-R02630 [mitochondria] → L-carnitine [mitochondria] + palmitoyl-CoA [mitochondria] | several | - | Crat | -
MA-R02630_REVNo2: (reversible) (No2) | 2.8461e-06 prot_P47934 [cytosol] + pmet_MA-R02630_REV [mitochondria] → CoA [mitochondria] + L-palmitoylcarnitine [mitochondria] | several | - | Crat | -
MA-R02625No2: (No2) | 2.8461e-06 prot_P47934 [cytosol] + pmet_MA-R02625 [mitochondria] → L-carnitine [mitochondria] + pentadecanoyl-CoA [mitochondria] | several | - | Crat | -
MA-R02625_REVNo2: (reversible) (No2) | 2.8461e-06 prot_P47934 [cytosol] + pmet_MA-R02625_REV [mitochondria] → CoA [mitochondria] + pentadecanoylcarnitine [mitochondria] | several | - | Crat | -
MA-R02610No2: (No2) | 2.8461e-06 prot_P47934 [cytosol] + pmet_MA-R02610 [mitochondria] → L-carnitine [mitochondria] + myristoyl-CoA [mitochondria] | several | - | Crat | -
MA-R02610_REVNo2: (reversible) (No2) | 2.8461e-06 prot_P47934 [cytosol] + pmet_MA-R02610_REV [mitochondria] → CoA [mitochondria] + tetradecanoylcarnitine [mitochondria] | several | - | Crat | -
MA-R02607No2: (No2) | 2.8461e-06 prot_P47934 [cytosol] + pmet_MA-R02607 [mitochondria] → L-carnitine [mitochondria] + tridecanoyl-CoA [mitochondria] | several | - | Crat | -
MA-R02607_REVNo2: (reversible) (No2) | 2.8461e-06 prot_P47934 [cytosol] + pmet_MA-R02607_REV [mitochondria] → CoA [mitochondria] + tridecanoylcarnitine [mitochondria] | several | - | Crat | -
MA-R02601No2: (No2) | 2.8461e-06 prot_P47934 [cytosol] + pmet_MA-R02601 [mitochondria] → L-carnitine [mitochondria] + malonyl-CoA [mitochondria] | several | - | Crat | -
MA-R02601_REVNo2: (reversible) (No2) | 2.8461e-06 prot_P47934 [cytosol] + pmet_MA-R02601_REV [mitochondria] → CoA [mitochondria] + malonyl-carnitin [mitochondria] | several | - | Crat | -
MA-R02598No2: (No2) | 2.8461e-06 prot_P47934 [cytosol] + pmet_MA-R02598 [mitochondria] → L-carnitine [mitochondria] + propanoyl-CoA [mitochondria] | several | - | Crat | -
MA-R02598_REVNo2: (reversible) (No2) | 2.8461e-06 prot_P47934 [cytosol] + pmet_MA-R02598_REV [mitochondria] → CoA [mitochondria] + O-propanoylcarnitine [mitochondria] | several | - | Crat | -
MA-R02593No2: (No2) | 2.8461e-06 prot_P47934 [cytosol] + pmet_MA-R02593 [mitochondria] → acetyl-CoA [mitochondria] + L-carnitine [mitochondria] | several | - | Crat | -
MA-R02593_REVNo2: (reversible) (No2) | 2.8461e-06 prot_P47934 [cytosol] + pmet_MA-R02593_REV [mitochondria] → CoA [mitochondria] + O-acetylcarnitine [mitochondria] | several | - | Crat | -
MA-R00163No1: (No1) | CoA [mitochondria] + L-octanoylcarnitine [mitochondria] + 0.00075689 prot_Q9DC50 [cytosol] → L-carnitine [mitochondria] + octanoyl-CoA [mitochondria] | several | - | Crot | -
MA-R00161No2: (No2) | pmet_MA-R00161 [mitochondria] + 2.8461e-06 prot_P47934 [cytosol] → butyryl-CoA [mitochondria] + L-carnitine [mitochondria] | several | - | Crat | -
MA-R00161_REVNo2: (reversible) (No2) | 2.8461e-06 prot_P47934 [cytosol] + pmet_MA-R00161_REV [mitochondria] → CoA [mitochondria] + O-butanoylcarnitine [mitochondria] | several | - | Crat | -
MA-R02776_REVNo2: (reversible) (No2) | 2.8461e-06 prot_P47934 [cytosol] + pmet_MA-R02776_REV [mitochondria] → 10,13,16-docosatrienoyl-CoA [mitochondria] + L-carnitine [mitochondria] | several | - | Crat | -
MA-R02776No2: (No2) | 2.8461e-06 prot_P47934 [cytosol] + pmet_MA-R02776 [mitochondria] → 10,13,16-docosatrienoylcarnitine [mitochondria] + CoA [mitochondria] | several | - | Crat | -
MA-R02773_REVNo2: (reversible) (No2) | 2.8461e-06 prot_P47934 [cytosol] + pmet_MA-R02773_REV [mitochondria] → (13Z,16Z)-docosadienoyl-CoA [mitochondria] + L-carnitine [mitochondria] | several | - | Crat | -
MA-R02773No2: (No2) | 2.8461e-06 prot_P47934 [cytosol] + pmet_MA-R02773 [mitochondria] → (13Z,16Z)-docosadienoylcarnitine [mitochondria] + CoA [mitochondria] + H+ [mitochondria] | several | - | Crat | -
MA-R02770_REVNo2: (reversible) (No2) | 2.8461e-06 prot_P47934 [cytosol] + pmet_MA-R02770_REV [mitochondria] → (11Z,14Z)-eicosadienoyl-CoA [mitochondria] + L-carnitine [mitochondria] | several | - | Crat | -
MA-R02770No2: (No2) | 2.8461e-06 prot_P47934 [cytosol] + pmet_MA-R02770 [mitochondria] → CoA [mitochondria] + eicosadienoylcarnitine [mitochondria] | several | - | Crat | -
MA-R02766_REVNo2: (reversible) (No2) | 2.8461e-06 prot_P47934 [cytosol] + pmet_MA-R02766_REV [mitochondria] → (4Z,7Z,10Z,13Z,16Z)-docosapentaenoyl-CoA [mitochondria] + L-carnitine [mitochondria] | several | - | Crat | -
MA-R02766No2: (No2) | 2.8461e-06 prot_P47934 [cytosol] + pmet_MA-R02766 [mitochondria] → (4Z,7Z,10Z,13Z,16Z)-docosapentaenoylcarnitine [mitochondria] + CoA [mitochondria] | several | - | Crat | -
MA-R02761_REVNo2: (reversible) (No2) | 2.8461e-06 prot_P47934 [cytosol] + pmet_MA-R02761_REV [mitochondria] → (7Z,10Z,13Z,16Z)-docosatetraenoyl-CoA [mitochondria] + L-carnitine [mitochondria] | several | - | Crat | -
MA-R02761No2: (No2) | 2.8461e-06 prot_P47934 [cytosol] + pmet_MA-R02761 [mitochondria] → CoA [mitochondria] + ocosatetraenoylcarnitine [mitochondria] | several | - | Crat | -
MA-R02741_REVNo2: (reversible) (No2) | 2.8461e-06 prot_P47934 [cytosol] + pmet_MA-R02741_REV [mitochondria] → 10,13,16,19-docosatetraenoyl-CoA [mitochondria] + L-carnitine [mitochondria] | several | - | Crat | -
MA-R02741No2: (No2) | 2.8461e-06 prot_P47934 [cytosol] + pmet_MA-R02741 [mitochondria] → 10,13,16,19-docosatetraenoylcarnitine [mitochondria] + CoA [mitochondria] | several | - | Crat | -
MA-R02738_REVNo2: (reversible) (No2) | 2.8461e-06 prot_P47934 [cytosol] + pmet_MA-R02738_REV [mitochondria] → 13,16,19-docosatrienoyl-CoA [mitochondria] + L-carnitine [mitochondria] | several | - | Crat | -
MA-R02738No2: (No2) | 2.8461e-06 prot_P47934 [cytosol] + pmet_MA-R02738 [mitochondria] → 13,16,19-docosatrienoylcarnitine [mitochondria] + CoA [mitochondria] | several | - | Crat | -
MA-R02735_REVNo2: (reversible) (No2) | 2.8461e-06 prot_P47934 [cytosol] + pmet_MA-R02735_REV [mitochondria] → (11Z,14Z,17Z)-eicosatrienoyl-CoA [mitochondria] + L-carnitine [mitochondria] | several | - | Crat | -
MA-R02735No2: (No2) | 2.8461e-06 prot_P47934 [cytosol] + pmet_MA-R02735 [mitochondria] → (11Z,14Z,17Z)-eicosatrienoylcarnitine [mitochondria] + CoA [mitochondria] | several | - | Crat | -
MA-R02732_REVNo2: (reversible) (No2) | 2.8461e-06 prot_P47934 [cytosol] + pmet_MA-R02732_REV [mitochondria] → (4Z,7Z,10Z,13Z,16Z,19Z)-docosahexaenoyl-CoA [mitochondria] + L-carnitine [mitochondria] | several | - | Crat | -
MA-R02732No2: (No2) | 2.8461e-06 prot_P47934 [cytosol] + pmet_MA-R02732 [mitochondria] → CoA [mitochondria] + docosahexaenoylcarnitine [mitochondria] | several | - | Crat | -
MA-R02729_REVNo2: (reversible) (No2) | 2.8461e-06 prot_P47934 [cytosol] + pmet_MA-R02729_REV [mitochondria] → (7Z,10Z,13Z,16Z,19Z)-docosapentaenoyl-CoA [mitochondria] + L-carnitine [mitochondria] | several | - | Crat | -
MA-R02729No2: (No2) | 2.8461e-06 prot_P47934 [cytosol] + pmet_MA-R02729 [mitochondria] → (7Z,10Z,13Z,16Z,19Z)-docosapentaenoylcarnitine [mitochondria] + CoA [mitochondria] | several | - | Crat | -
MA-R02724_REVNo2: (reversible) (No2) | 2.8461e-06 prot_P47934 [cytosol] + pmet_MA-R02724_REV [mitochondria] → (5Z,8Z,11Z,14Z,17Z)-eicosapentaenoyl-CoA [mitochondria] + L-carnitine [mitochondria] | several | - | Crat | -
MA-R02724No2: (No2) | 2.8461e-06 prot_P47934 [cytosol] + pmet_MA-R02724 [mitochondria] → (5Z,8Z,11Z,14Z,17Z)-eicosapentaenoylcarnitine [mitochondria] + CoA [mitochondria] | several | - | Crat | -
MA-R02719_REVNo2: (reversible) (No2) | 2.8461e-06 prot_P47934 [cytosol] + pmet_MA-R02719_REV [mitochondria] → (8Z,11Z,14Z,17Z)-eicosatetraenoyl-CoA [mitochondria] + L-carnitine [mitochondria] | several | - | Crat | -
MA-R02719No2: (No2) | 2.8461e-06 prot_P47934 [cytosol] + pmet_MA-R02719 [mitochondria] → (8Z,11Z,14Z,17Z)-eicosatetraenoylcarnitine [mitochondria] + CoA [mitochondria] | several | - | Crat | -
MA-R02716_REVNo2: (reversible) (No2) | 2.8461e-06 prot_P47934 [cytosol] + pmet_MA-R02716_REV [mitochondria] → (6Z,9Z,12Z,15Z)-octadecatetraenoyl-CoA [mitochondria] + L-carnitine [mitochondria] | several | - | Crat | -
MA-R02716No2: (No2) | 2.8461e-06 prot_P47934 [cytosol] + pmet_MA-R02716 [mitochondria] → (6Z,9Z,12Z,15Z)-octadecatetraenoylcarnitine [mitochondria] + CoA [mitochondria] | several | - | Crat | -
MA-R02710_REVNo2: (reversible) (No2) | 2.8461e-06 prot_P47934 [cytosol] + pmet_MA-R02710_REV [mitochondria] → (11Z)-docosenoyl-CoA [mitochondria] + L-carnitine [mitochondria] | several | - | Crat | -
MA-R02710No2: (No2) | 2.8461e-06 prot_P47934 [cytosol] + pmet_MA-R02710 [mitochondria] → CoA [mitochondria] + docosenoylcarnitine(11) [mitochondria] | several | - | Crat | -
MA-R02707_REVNo2: (reversible) (No2) | 2.8461e-06 prot_P47934 [cytosol] + pmet_MA-R02707_REV [mitochondria] → (13Z)-docosenoyl-CoA [mitochondria] + L-carnitine [mitochondria] | several | - | Crat | -
MA-R02707No2: (No2) | 2.8461e-06 prot_P47934 [cytosol] + pmet_MA-R02707 [mitochondria] → CoA [mitochondria] + docosenoylcarnitine [mitochondria] | several | - | Crat | -
MA-R02697_REVNo2: (reversible) (No2) | 2.8461e-06 prot_P47934 [cytosol] + pmet_MA-R02697_REV [mitochondria] → (5Z,8Z,11Z)-eicosatrienoyl-CoA [mitochondria] + L-carnitine [mitochondria] | several | - | Crat | -
MA-R02697No2: (No2) | 2.8461e-06 prot_P47934 [cytosol] + pmet_MA-R02697 [mitochondria] → (5Z,8Z,11Z)-eicosatrienoylcarnitine [mitochondria] + CoA [mitochondria] | several | - | Crat | -
MA-R02692_REVNo2: (reversible) (No2) | 2.8461e-06 prot_P47934 [cytosol] + pmet_MA-R02692_REV [mitochondria] → (8Z,11Z)-eicosadienoyl-CoA [mitochondria] + L-carnitine [mitochondria] | several | - | Crat | -
MA-R02692No2: (No2) | 2.8461e-06 prot_P47934 [cytosol] + pmet_MA-R02692 [mitochondria] → (8Z,11Z)-eicosadienoylcarnitine [mitochondria] + CoA [mitochondria] | several | - | Crat | -
MA-R02689_REVNo2: (reversible) (No2) | 2.8461e-06 prot_P47934 [cytosol] + pmet_MA-R02689_REV [mitochondria] → 9-eicosenoyl-CoA [mitochondria] + L-carnitine [mitochondria] | several | - | Crat | -
MA-R02689No2: (No2) | 2.8461e-06 prot_P47934 [cytosol] + pmet_MA-R02689 [mitochondria] → CoA [mitochondria] + eicosenoylcarnitine(11) [mitochondria] | several | - | Crat | -
MA-R02686_REVNo2: (reversible) (No2) | 2.8461e-06 prot_P47934 [cytosol] + pmet_MA-R02686_REV [mitochondria] → (11Z)-eicosenoyl-CoA [mitochondria] + L-carnitine [mitochondria] | several | - | Crat | -
MA-R02686No2: (No2) | 2.8461e-06 prot_P47934 [cytosol] + pmet_MA-R02686 [mitochondria] → CoA [mitochondria] + eicosenoylcarnitine(9) [mitochondria] | several | - | Crat | -
MA-R02683_REVNo2: (reversible) (No2) | 2.8461e-06 prot_P47934 [cytosol] + pmet_MA-R02683_REV [mitochondria] → (13Z)-eicosenoyl-CoA [mitochondria] + L-carnitine [mitochondria] | several | - | Crat | -
MA-R02683No2: (No2) | 2.8461e-06 prot_P47934 [cytosol] + pmet_MA-R02683 [mitochondria] → CoA [mitochondria] + eicosenoylcarnitine(7) [mitochondria] | several | - | Crat | -
MA-R02674_REVNo2: (reversible) (No2) | 2.8461e-06 prot_P47934 [cytosol] + pmet_MA-R02674_REV [mitochondria] → (6Z,9Z)-octadecadienoyl-CoA [mitochondria] + L-carnitine [mitochondria] | several | - | Crat | -
MA-R02674No2: (No2) | 2.8461e-06 prot_P47934 [cytosol] + pmet_MA-R02674 [mitochondria] → (6Z,9Z)-octadecadienoylcarnitine [mitochondria] + CoA [mitochondria] | several | - | Crat | -
MA-R02671_REVNo2: (reversible) (No2) | 2.8461e-06 prot_P47934 [cytosol] + pmet_MA-R02671_REV [mitochondria] → (7Z)-octadecenoyl-CoA [mitochondria] + L-carnitine [mitochondria] | several | - | Crat | -
MA-R02671No2: (No2) | 2.8461e-06 prot_P47934 [cytosol] + pmet_MA-R02671 [mitochondria] → CoA [mitochondria] + octadecenoylcarnitine(11) [mitochondria] | several | - | Crat | -
MA-R02668_REVNo2: (reversible) (No2) | 2.8461e-06 prot_P47934 [cytosol] + pmet_MA-R02668_REV [mitochondria] → (9E)-octadecenoyl-CoA [mitochondria] + L-carnitine [mitochondria] | several | - | Crat | -
MA-R02668No2: (No2) | 2.8461e-06 prot_P47934 [cytosol] + pmet_MA-R02668 [mitochondria] → (9E)-octadecenoylcarnitine [mitochondria] + CoA [mitochondria] | several | - | Crat | -
MA-R02659_REVNo2: (reversible) (No2) | 2.8461e-06 prot_P47934 [cytosol] + pmet_MA-R02659_REV [mitochondria] → (13Z)-octadecenoyl-CoA [mitochondria] + L-carnitine [mitochondria] | several | - | Crat | -
MA-R02659No2: (No2) | 2.8461e-06 prot_P47934 [cytosol] + pmet_MA-R02659 [mitochondria] → CoA [mitochondria] + octadecenoylcarnitine(5) [mitochondria] | several | - | Crat | -
MA-R02653_REVNo2: (reversible) (No2) | 2.8461e-06 prot_P47934 [cytosol] + pmet_MA-R02653_REV [mitochondria] → 9-heptadecenoyl-CoA [mitochondria] + L-carnitine [mitochondria] | several | - | Crat | -
MA-R02653No2: (No2) | 2.8461e-06 prot_P47934 [cytosol] + pmet_MA-R02653 [mitochondria] → CoA [mitochondria] + heptadecenoylcarnitine(8) [mitochondria] | several | - | Crat | -
MA-R02622_REVNo2: (reversible) (No2) | 2.8461e-06 prot_P47934 [cytosol] + pmet_MA-R02622_REV [mitochondria] → 5-tetradecenoyl-CoA [mitochondria] + L-carnitine [mitochondria] | several | - | Crat | -
MA-R02622No2: (No2) | 2.8461e-06 prot_P47934 [cytosol] + pmet_MA-R02622 [mitochondria] → CoA [mitochondria] + tetradecenoylcarnitine(9) [mitochondria] | several | - | Crat | -
MA-R02618_REVNo2: (reversible) (No2) | 2.8461e-06 prot_P47934 [cytosol] + pmet_MA-R02618_REV [mitochondria] → (7Z)-tetradecenoyl-CoA [mitochondria] + L-carnitine [mitochondria] | several | - | Crat | -
MA-R02618No2: (No2) | 2.8461e-06 prot_P47934 [cytosol] + pmet_MA-R02618 [mitochondria] → CoA [mitochondria] + tetradecenoylcarnitine(7) [mitochondria] | several | - | Crat | -
MA-R02613_REVNo2: (reversible) (No2) | 2.8461e-06 prot_P47934 [cytosol] + pmet_MA-R02613_REV [mitochondria] → (9E)-tetradecenoyl-CoA [mitochondria] + L-carnitine [mitochondria] | several | - | Crat | -
MA-R02613No2: (No2) | 2.8461e-06 prot_P47934 [cytosol] + pmet_MA-R02613 [mitochondria] → CoA [mitochondria] + tetradecenoylcarnitine(5) [mitochondria] | several | - | Crat | -
arm_MA-R02745: (arm) | CoA + linoleic-carnitine → pmet_MA-R02745 | mitochondria | - | Cpt2 or Crat | -
MA-R02745No1: (No1) | 2.8461e-06 prot_P52825 [cytosol] + pmet_MA-R02745 [mitochondria] → L-carnitine [mitochondria] + linoleoyl-CoA [mitochondria] | several | - | Cpt2 | -
MA-R02745No2: (No2) | 2.8461e-06 prot_P47934 [cytosol] + pmet_MA-R02745 [mitochondria] → L-carnitine [mitochondria] + linoleoyl-CoA [mitochondria] | several | - | Crat | -
MA-R02650_REVNo2: (reversible) (No2) | 2.8461e-06 prot_P47934 [cytosol] + pmet_MA-R02650_REV [mitochondria] → (10Z)-heptadecenoyl-CoA [mitochondria] + L-carnitine [mitochondria] | several | - | Crat | -
MA-R02646No2: (No2) | 2.8461e-06 prot_P47934 [cytosol] + pmet_MA-R02646 [mitochondria] → heptadecanoyl-CoA [mitochondria] + L-carnitine [mitochondria] | several | - | Crat | -
MA-R02635_REVNo2: (reversible) (No2) | 2.8461e-06 prot_P47934 [cytosol] + pmet_MA-R02635_REV [mitochondria] → 7-hexadecenoyl-CoA [mitochondria] + L-carnitine [mitochondria] | several | - | Crat | -
MA-R02604No2: (No2) | 2.8461e-06 prot_P47934 [cytosol] + pmet_MA-R02604 [mitochondria] → lauroyl-CoA [mitochondria] + L-carnitine [mitochondria] | several | - | Crat | -